Pathway: Metabolic pathways - Candidatus Phytoplasma australiense
KEGG pathway pal01100
Organism: Candidatus Phytoplasma australiense (Prokaryotes > Bacteria > Mycoplasmatota > Phytoplasma)
Projected from a reference pathway through KEGG orthologs, so not all of it need apply to this organism.
Class: Pathway map

## Glycolysis, core module involving three-carbon compounds (module M00002, complete in this genome)
Step 1: Glycerone phosphate <=> D-Glyceraldehyde 3-phosphate. D-Glyceraldehyde 3-phosphate <=> Glycerone phosphate (R01015, EC 5.3.1.1). Catalysed by triosephosphate isomerase (TIM): tpiA (PA0514).
Step 2: D-Glyceraldehyde 3-phosphate <=> 3-Phospho-D-glyceroyl phosphate. D-Glyceraldehyde 3-phosphate + Orthophosphate + NAD+ <=> 3-Phospho-D-glyceroyl phosphate + NADH + H+ (R01061, EC 1.2.1.12). Catalysed by glyceraldehyde 3-phosphate dehydrogenase (phosphorylating): gapA (PA0510).
Step 3: 3-Phospho-D-glyceroyl phosphate <=> 3-Phospho-D-glycerate. ATP + 3-Phospho-D-glycerate <=> ADP + 3-Phospho-D-glyceroyl phosphate (R01512, EC 2.7.2.3). Catalysed by phosphoglycerate kinase: pgk (PA0511).
Step 4: 3-Phospho-D-glycerate <=> 2-Phospho-D-glycerate. 2-Phospho-D-glycerate <=> 3-Phospho-D-glycerate (R01518, EC 5.4.2.12). Catalysed by 2,3-bisphosphoglycerate-independent phosphoglycerate mutase: gpmI (PA0060).
Step 5: 2-Phospho-D-glycerate <=> Phosphoenolpyruvate. 2-Phospho-D-glycerate <=> Phosphoenolpyruvate + H2O (R00658, EC 4.2.1.11). Catalysed by enolase 1/2/3: eno (PA0059).
Step 6: Phosphoenolpyruvate <=> Pyruvate. ATP + Pyruvate <=> ADP + Phosphoenolpyruvate (R00200, EC 2.7.1.40). Catalysed by pyruvate kinase: pykA (PA0061).

## Phosphatidylethanolamine (PE) biosynthesis, PA => PS => PE (module M00093, complete in this genome)
Step 1: Phosphatidate <=> CDP-diacylglycerol. CTP + Phosphatidate <=> Diphosphate + CDP-diacylglycerol (R01799, EC 2.7.7.41). Catalysed by phosphatidate cytidylyltransferase: cdsA (PA0515).
Step 2: CDP-diacylglycerol <=> Phosphatidylserine. CDP-diacylglycerol + L-Serine <=> CMP + Phosphatidylserine (R01800, EC 2.7.8.8). Catalysed by CDP-diacylglycerol---serine O-phosphatidyltransferase: pssA (PA0626).
Step 3: Phosphatidylserine <=> Phosphatidylethanolamine. Phosphatidylserine <=> Phosphatidylethanolamine + CO2 (R02055, EC 4.1.1.65). Catalysed by phosphatidylserine decarboxylase: psd (PA0627).

## Phosphate acetyltransferase-acetate kinase pathway, acetyl-CoA => acetate (module M00579, complete in this genome)
Step 1: Acetyl-CoA <=> Acetyl phosphate. Acetyl-CoA + Orthophosphate <=> CoA + Acetyl phosphate (R00230, EC 2.3.1.8). Catalysed by putative phosphotransacetylase: pduL (PA0274).
Step 2: Acetyl phosphate <=> Acetate. ATP + Acetate <=> ADP + Acetyl phosphate (R00315, EC 2.7.2.1). Catalysed by acetate kinase: ackA (PA0121).

## Glycolysis (Embden-Meyerhof pathway), glucose => pyruvate (module M00001, partly present)
Step 1: alpha-D-Glucose <=> alpha-D-Glucose 6-phosphate. Reaction R01786 or R02189 or R09085. No gene is listed for this step.
Step 2: alpha-D-Glucose 6-phosphate <=> D-Fructose 6-phosphate (R13199, EC 5.3.1.9). Catalysed by glucose-6-phosphate isomerase: pgi (PA0166).
Step 3: D-Fructose 6-phosphate <=> D-Fructose 1,6-bisphosphate. ATP + D-Fructose 6-phosphate <=> ADP + D-Fructose 1,6-bisphosphate (R00756, EC 2.7.1.11). Catalysed by 6-phosphofructokinase 1: pfkA (PA0164).
Step 4: D-Fructose 1,6-bisphosphate <=> Glycerone phosphate + D-Glyceraldehyde 3-phosphate (R01068, EC 4.1.2.13). Catalysed by fructose-bisphosphate aldolase, class II: fba (PA0512).
Step 5: Glycerone phosphate <=> D-Glyceraldehyde 3-phosphate. Reaction R01015 (tpiA), as in step 1 of module M00002.
Step 6: D-Glyceraldehyde 3-phosphate <=> 3-Phospho-D-glyceroyl phosphate. Reaction R01061 (gapA), as in step 2 of module M00002.
Step 7: 3-Phospho-D-glyceroyl phosphate <=> 3-Phospho-D-glycerate. Reaction R01512 (pgk), as in step 3 of module M00002.
Step 8: 3-Phospho-D-glycerate <=> 2-Phospho-D-glycerate. Reaction R01518 (gpmI), as in step 4 of module M00002.
Step 9: 2-Phospho-D-glycerate <=> Phosphoenolpyruvate. Reaction R00658 (eno), as in step 5 of module M00002.
Step 10: Phosphoenolpyruvate <=> Pyruvate. Reaction R00200 (pykA), as in step 6 of module M00002.

## Deoxyribonucleotide biosynthesis, ADP/GDP/CDP/UDP => dATP/dGTP/dCTP/dUTP (module M00053, partly present)
Step 1: ADP <=> dADP. dADP + Thioredoxin disulfide + H2O <=> Thioredoxin + ADP (R02017, EC 1.17.4.1). Catalysed by ribonucleoside-diphosphate reductase alpha chain: nrdA (PA0056); ribonucleoside-diphosphate reductase beta chain: nrdF (PA0112).
Step 2: dADP <=> dATP. Reaction R01137. No gene is listed for this step.
Step 3: New starting compound: GDP <=> dGDP. dGDP + Thioredoxin disulfide + H2O <=> GDP + Thioredoxin (R02019, EC 1.17.4.1). Catalysed by ribonucleoside-diphosphate reductase alpha chain: nrdA; ribonucleoside-diphosphate reductase beta chain: nrdF.
Step 4: dGDP <=> dGTP. Reaction R01857. No gene is listed for this step.
Step 5: New starting compound: CDP <=> dCDP. dCDP + Thioredoxin disulfide + H2O <=> Thioredoxin + CDP (R02024, EC 1.17.4.1). Catalysed by ribonucleoside-diphosphate reductase alpha chain: nrdA; ribonucleoside-diphosphate reductase beta chain: nrdF.
Step 6: dCDP <=> dCTP. Reaction R02326. No gene is listed for this step.
Step 7: New starting compound: UDP <=> dUDP. dUDP + Thioredoxin disulfide + H2O <=> Thioredoxin + UDP (R02018, EC 1.17.4.1). Catalysed by ribonucleoside-diphosphate reductase alpha chain: nrdA; ribonucleoside-diphosphate reductase beta chain: nrdF.
Step 8: dUDP <=> dUTP. Reaction R02331. No gene is listed for this step.

## Pyrimidine deoxyribonucleotide biosynthesis, UDP => dTTP (module M00938, partly present)
Step 1: UDP <=> dUDP. Reaction R02018 (nrdA, nrdF), as in step 7 of module M00053.
Step 2: dUDP <=> dUTP. Reaction R02331. No gene is listed for this step.
Step 3: dUTP <=> dUMP. dUTP + H2O <=> dUMP + Diphosphate (R02100, EC 3.6.1.23). Catalysed by dUTP diphosphatase: dut (PA0520).
Step 4: dUMP <=> dTMP. dUMP + 5,10-Methylenetetrahydrofolate <=> Dihydrofolate + dTMP (R02101, EC 2.1.1.45). Catalysed by thymidylate synthase: thyA (PA0084).
Step 5: dTMP <=> dTDP. ATP + dTMP <=> ADP + dTDP (R02094, EC 2.7.4.9). Catalysed by dTMP kinase: tmk (PA0039), tmk (PA0071), tmk (PA0169), tmk (PA0195), tmk (PA0227), tmk (PA0304), tmk (PA0324), tmk (PA0365), tmk (PA0373), tmk (PA0425), tmk (PA0431), tmk (PA0735), tmk (PA0807).
Step 6: dTDP <=> dTTP. Reaction R02093. No gene is listed for this step.

## Pyrimidine ribonucleotide biosynthesis, UMP => UDP/UTP,CDP/CTP (module M00052, partly present)
Step 1: UMP <=> UDP. ATP + UMP <=> ADP + UDP (R00158, EC 2.7.4.22). Catalysed by uridylate kinase: pyrH (PA0517).
Step 2: UDP <=> UTP. Reaction R00156. No gene is listed for this step.
Step 3: UTP <=> CTP. ATP + UTP + Ammonia <=> ADP + Orthophosphate + CTP (R00571, EC 6.3.4.2). Catalysed by CTP synthase: pyrG (PA0628). Alternatively: ATP + UTP + L-Glutamine + H2O <=> ADP + Orthophosphate + CTP + L-Glutamate (R00573, EC 6.3.4.2). Catalysed by CTP synthase: pyrG.
Step 4: CTP <=> CDP. Reaction R00570. No gene is listed for this step.

## Further reactions
D-Erythrose 4-phosphate + Glycerone phosphate <=> Sedoheptulose 1,7-bisphosphate. Sedoheptulose 1,7-bisphosphate <=> Glycerone phosphate + D-Erythrose 4-phosphate (R01829, EC 4.1.2.13). Catalysed by fructose-bisphosphate aldolase, class II: fba.
Dihydrofolate <=> Tetrahydrofolate. Tetrahydrofolate + NAD+ <=> Dihydrofolate + NADH + H+ (R00936, EC 1.5.1.3). Catalysed by dihydrofolate reductase: folA (PA0085).
Dihydrofolate <=> Tetrahydrofolate. Tetrahydrofolate + NADP+ <=> Dihydrofolate + NADPH + H+ (R00939, EC 1.5.1.3). Catalysed by dihydrofolate reductase: folA.
Glycine <=> L-Serine. 5,10-Methylenetetrahydrofolate + Glycine + H2O <=> Tetrahydrofolate + L-Serine (R00945, EC 2.1.2.1). Catalysed by glycine hydroxymethyltransferase: glyA (PA0172).
alpha-D-Glucose 6-phosphate <=> beta-D-Glucose 6-phosphate (R02739, EC 5.3.1.9). Catalysed by glucose-6-phosphate isomerase: pgi.
L-Glutamate <=> L-Glutamyl-tRNA(Glu). tRNA(Glu) + L-Glutamate + ATP <=> L-Glutamyl-tRNA(Glu) + Diphosphate + AMP (R05578, EC 6.1.1.17). Catalysed by glutamyl-tRNA synthetase: gltX (PA0498).
Glycine <=> Ammonia. Glycine + Tetrahydrofolate + NAD+ <=> 5,10-Methylenetetrahydrofolate + Ammonia + CO2 + NADH + H+ (R01221, EC 1.4.1.27). Catalysed by dihydrolipoyl dehydrogenase: pdhD (PA0689).
Riboflavin <=> FMN. ATP + Riboflavin <=> ADP + FMN (R00549, EC 2.7.1.26). Catalysed by riboflavin kinase / FMN adenylyltransferase: ribF (PA0451).
FMN <=> FAD. ATP + FMN <=> Diphosphate + FAD (R00161, EC 2.7.7.2). Catalysed by riboflavin kinase / FMN adenylyltransferase: ribF.
Adenylyl-[sulfur-carrier protein] <=> Thiocarboxy-[sulfur-carrier protein]. [Enzyme]-S-sulfanylcysteine + Adenylyl-[sulfur-carrier protein] + Reduced acceptor <=> AMP + Thiocarboxy-[sulfur-carrier protein] + [Enzyme]-cysteine + Acceptor (R07461, EC 2.8.1.4). Catalysed by tRNA uracil 4-sulfurtransferase: thiI (PA0601).
Deamino-NAD+ <=> NAD+. ATP + Deamino-NAD+ + L-Glutamine + H2O <=> AMP + Diphosphate + NAD+ + L-Glutamate (R00257, EC 6.3.5.1). Catalysed by NAD+ synthase (glutamine-hydrolysing): nadE (PA0763).
Enzyme N6-(dihydrolipoyl)lysine <=> Enzyme N6-(lipoyl)lysine. Enzyme N6-(dihydrolipoyl)lysine + NAD+ <=> Enzyme N6-(lipoyl)lysine + NADH + H+ (R07618, EC 1.8.1.4). Catalysed by dihydrolipoyl dehydrogenase: pdhD.
Anthraniloyl-CoA <=> 2-Methylquinolin-4-ol. Anthraniloyl-CoA + 2 Malonyl-CoA <=> 2-Methylquinolin-4-ol + 3 CO2 + 3 CoA (R12049, EC 2.3.1.-). Catalysed by acyl carrier protein: acpP (PA0099).
Thiamin monophosphate <=> Thiamine. Thiamin monophosphate + H2O <=> Thiamine + Orthophosphate (R02135, EC 3.1.3.100). Catalysed by ribosome biogenesis GTPase / thiamine phosphate phosphatase: engC (PA0348).
S-Adenosyl-L-methionine <=> S-Adenosyl-L-homocysteine. S-Adenosyl-L-methionine + DNA cytosine <=> S-Adenosyl-L-homocysteine + 5-Methylcytosine in DNA (R04858, EC 2.1.1.37). Catalysed by DNA (cytosine-5)-methyltransferase 1: PA0004.
AMP <=> ADP. ATP + AMP <=> 2 ADP (R00127, EC 2.7.4.3). Catalysed by adenylate kinase: adk (PA0566).
GMP <=> GDP. ATP + GMP <=> ADP + GDP (R00332, EC 2.7.4.8). Catalysed by guanylate kinase: gmk (PA0105).
Dihydrolipoylprotein <=> Lipoylprotein. Dihydrolipoylprotein + NAD+ <=> Lipoylprotein + NADH + H+ (R03815, EC 1.8.1.4). Catalysed by dihydrolipoyl dehydrogenase: pdhD.
1-Acyl-sn-glycerol 3-phosphate <=> Phosphatidate. Phosphatidate + CoA <=> 1-Acyl-sn-glycerol 3-phosphate + Acyl-CoA (R02241, EC 2.3.1.51). Catalysed by 1-acyl-sn-glycerol-3-phosphate acyltransferase: plsC (PA0086).
2-Oxoadipate <=> Glutaryl-CoA. 2-Oxoadipate + CoA + NAD+ <=> Glutaryl-CoA + CO2 + NADH + H+ (R01933, EC 1.2.1.-). Catalysed by dihydrolipoyl dehydrogenase: pdhD.
Octanoic acid <=> [Lipoyl-carrier protein E2]-N6-octanoyl-L-lysine. ATP + Octanoic acid + Lipoyl-carrier protein E2 <=> [Lipoyl-carrier protein E2]-N6-octanoyl-L-lysine + AMP + Diphosphate (R12429, EC 6.3.1.20). Catalysed by lipoate---protein ligase: lplA (PA0537).
CoA <=> Acyl-carrier protein. CoA + Apo-[acyl-carrier protein] <=> Adenosine 3',5'-bisphosphate + Acyl-carrier protein (R01625, EC 2.7.8.7). Catalysed by holo-[acyl-carrier protein] synthase: acpS (PA0838).
Propanoyl-CoA <=> Propanoyl phosphate. Propanoyl-CoA + Orthophosphate <=> Propanoyl phosphate + CoA (R00921, EC 2.3.1.8). Catalysed by putative phosphotransacetylase: pduL.
Pyruvate <=> Acetyl-CoA. Pyruvate + CoA + NAD+ <=> Acetyl-CoA + CO2 + NADH + H+ (R00209, EC 1.2.1.104). Catalysed by pyruvate dehydrogenase E1 component subunit alpha: pdhA (PA0686); pyruvate dehydrogenase E1 component subunit beta: pdhB (PA0687); dihydrolipoyl dehydrogenase: pdhD; pyruvate dehydrogenase E2 component (dihydrolipoyllysine-residue acetyltransferase): pdhC (PA0688).
Phosphoenolpyruvate <=> Pyruvate. Nucleoside triphosphate + Pyruvate <=> NDP + Phosphoenolpyruvate (R02320, EC 2.7.1.40). Catalysed by pyruvate kinase: pykA.
2-Oxoglutarate <=> Succinyl-CoA. 2-Oxoglutarate + CoA + NAD+ <=> Succinyl-CoA + CO2 + NADH + H+ (R08549, EC 1.2.1.105). Catalysed by dihydrolipoyl dehydrogenase: pdhD.
GTP <=> Guanosine 3'-diphosphate 5'-triphosphate. ATP + GTP <=> AMP + Guanosine 3'-diphosphate 5'-triphosphate (R00429, EC 2.7.6.5). Catalysed by GTP diphosphokinase / guanosine-3',5'-bis(diphosphate) 3'-diphosphatase: relA (PA0767).
Guanosine 3',5'-bis(diphosphate) <=> GDP. Guanosine 3',5'-bis(diphosphate) + H2O <=> GDP + Diphosphate (R00336, EC 3.1.7.2). Catalysed by GTP diphosphokinase / guanosine-3',5'-bis(diphosphate) 3'-diphosphatase: relA.
GDP <=> GTP. GTP + Pyruvate <=> GDP + Phosphoenolpyruvate (R00430, EC 2.7.1.40). Catalysed by pyruvate kinase: pykA.
Dihydrofolate <=> Folate. Dihydrofolate + NAD+ <=> Folate + NADH + H+ (R02235, EC 1.5.1.3). Catalysed by dihydrofolate reductase: folA.
Folate <=> Tetrahydrofolate. Tetrahydrofolate + 2 NAD+ <=> Folate + 2 NADH + 2 H+ (R00937, EC 1.5.1.3). Catalysed by dihydrofolate reductase: folA.
Folate <=> Tetrahydrofolate. Tetrahydrofolate + 2 NADP+ <=> Folate + 2 NADPH + 2 H+ (R00940, EC 1.5.1.3). Catalysed by dihydrofolate reductase: folA.
Dihydrofolate <=> Folate. Dihydrofolate + NADP+ <=> Folate + NADPH + H+ (R02236, EC 1.5.1.3). Catalysed by dihydrofolate reductase: folA.
dATP <=> dADP. dATP + Pyruvate <=> dADP + Phosphoenolpyruvate (R01138, EC 2.7.1.40). Catalysed by pyruvate kinase: pykA.
dADP <=> dAMP. ATP + dAMP <=> ADP + dADP (R01547, EC 2.7.4.3). Catalysed by adenylate kinase: adk.
Dimethylallyl diphosphate <=> tRNA containing 6-isopentenyladenosine. Dimethylallyl diphosphate + tRNA adenine <=> Diphosphate + tRNA containing 6-isopentenyladenosine (R01122, EC 2.5.1.75). Catalysed by tRNA dimethylallyltransferase: miaA (PA0638).
D-Fructose 1-phosphate <=> Glycerone phosphate. D-Fructose 1-phosphate <=> Glycerone phosphate + D-Glyceraldehyde (R02568, EC 4.1.2.13). Catalysed by fructose-bisphosphate aldolase, class II: fba.
CDP <=> CMP. ATP + CMP <=> ADP + CDP (R00512, EC 2.7.4.25). Catalysed by CMP/dCMP kinase: cmk (PA0781).
dUDP <=> dUMP. ATP + dUMP <=> ADP + dUDP (R02098, EC 2.7.4.9). Catalysed by dTMP kinase: tmk.
L-Serine <=> 5,10-Methylenetetrahydromethanopterin. L-Serine + 5,6,7,8-Tetrahydromethanopterin <=> 5,10-Methylenetetrahydromethanopterin + Glycine + H2O (R09099, EC 2.1.2.1). Catalysed by glycine hydroxymethyltransferase: glyA.
Thiamin diphosphate <=> Thiamin monophosphate. Thiamin diphosphate + H2O <=> Thiamin monophosphate + Orthophosphate (R00615, EC 3.6.1.-). Catalysed by ribosome biogenesis GTPase / thiamine phosphate phosphatase: engC.
Thiamin diphosphate <=> Thiamin triphosphate. Thiamin diphosphate + ADP <=> Thiamin triphosphate + AMP (R11319, EC 2.7.4.3). Catalysed by adenylate kinase: adk.
Sucrose <=> D-Glucose 1-phosphate. Sucrose + Orthophosphate <=> D-Fructose + D-Glucose 1-phosphate (R00803, EC 2.4.1.7). Catalysed by sucrose phosphorylase: gtfA (PA0221).
dGDP <=> dGTP. dGTP + Pyruvate <=> dGDP + Phosphoenolpyruvate (R01858, EC 2.7.1.40). Catalysed by pyruvate kinase: pykA.
dGDP <=> dGMP. ATP + dGMP <=> ADP + dGDP (R02090, EC 2.7.4.8). Catalysed by guanylate kinase: gmk.
dCDP <=> dCMP. ATP + dCMP <=> ADP + dCDP (R01665, EC 2.7.4.25). Catalysed by CMP/dCMP kinase: cmk.
Thymidine <=> dTMP. ATP + Thymidine <=> ADP + dTMP (R01567, EC 2.7.1.21). Catalysed by thymidine kinase: tdk (PA0713).
Tetrahydrobiopterin <=> 7,8-Dihydrobiopterin. Tetrahydrobiopterin + NADP+ <=> 7,8-Dihydrobiopterin + NADPH + H+ (R11765, EC 1.5.1.3). Catalysed by dihydrofolate reductase: folA.
Propanoate <=> Propanoyl phosphate. ATP + Propanoate <=> ADP + Propanoyl phosphate (R01353, EC 2.7.2.1). Catalysed by acetate kinase: ackA.
D-Tagatose 6-phosphate <=> D-Tagatose 1,6-bisphosphate. D-Tagatose 6-phosphate + ATP <=> D-Tagatose 1,6-bisphosphate + ADP (R03236, EC 2.7.1.11). Catalysed by 6-phosphofructokinase 1: pfkA.
D-Tagatose 6-phosphate <=> D-Tagatose 1,6-bisphosphate. CTP + D-Tagatose 6-phosphate <=> CDP + D-Tagatose 1,6-bisphosphate (R03237, EC 2.7.1.11). Catalysed by 6-phosphofructokinase 1: pfkA.
D-Tagatose 6-phosphate <=> D-Tagatose 1,6-bisphosphate. UTP + D-Tagatose 6-phosphate <=> UDP + D-Tagatose 1,6-bisphosphate (R03238, EC 2.7.1.11). Catalysed by 6-phosphofructokinase 1: pfkA.
D-Tagatose 6-phosphate <=> D-Tagatose 1,6-bisphosphate. ITP + D-Tagatose 6-phosphate <=> IDP + D-Tagatose 1,6-bisphosphate (R03239, EC 2.7.1.11). Catalysed by 6-phosphofructokinase 1: pfkA.
3'-Phosphoadenylyl sulfate <=> Adenylyl sulfate. 3'-Phosphoadenylyl sulfate + H2O <=> Adenylyl sulfate + Orthophosphate (R00508, EC 3.1.3.7). Catalysed by bifunctional oligoribonuclease and PAP phosphatase NrnA: PA0019, PA0021.
sn-Glycerol 3-phosphate <=> Glycerone phosphate. sn-Glycerol 3-phosphate + NAD+ <=> Glycerone phosphate + NADH + H+ (R00842, EC 1.1.1.94). Catalysed by glycerol-3-phosphate dehydrogenase (NAD(P)+): gpsA (PA0684).
sn-Glycerol 3-phosphate <=> Glycerone phosphate. sn-Glycerol 3-phosphate + NADP+ <=> Glycerone phosphate + NADPH + H+ (R00844, EC 1.1.1.94). Catalysed by glycerol-3-phosphate dehydrogenase (NAD(P)+): gpsA.
sn-Glycerol 3-phosphate <=> 1-Acyl-sn-glycerol 3-phosphate. Acyl phosphate + sn-Glycerol 3-phosphate <=> 1-Acyl-sn-glycerol 3-phosphate + Orthophosphate (R12241, EC 2.3.1.275). Catalysed by acyl phosphate:glycerol-3-phosphate acyltransferase: PA0266.
CDP-diacylglycerol <=> Phosphatidylglycerophosphate. CDP-diacylglycerol + sn-Glycerol 3-phosphate <=> CMP + Phosphatidylglycerophosphate (R01801, EC 2.7.8.5). Catalysed by CDP-diacylglycerol---glycerol-3-phosphate 3-phosphatidyltransferase: pgsA (PA0816).
Phosphatidylglycerophosphate <=> Phosphatidylglycerol. Phosphatidylglycerophosphate + H2O <=> Phosphatidylglycerol + Orthophosphate (R02029, EC 3.1.3.27). Catalysed by phosphatidylglycerophosphatase: PA0505.
D-Glucose 6-phosphate <=> D-Fructose 6-phosphate (R00771, EC 5.3.1.9). Catalysed by glucose-6-phosphate isomerase: pgi.
Cys-Gly <=> Glycine + L-Cysteine. Cys-Gly + H2O <=> L-Cysteine + Glycine (R00899, EC 3.4.11.1). Catalysed by leucyl aminopeptidase: pepA (PA0129).
R-S-Cysteinylglycine <=> S-Substituted L-cysteine. R-S-Cysteinylglycine + H2O <=> S-Substituted L-cysteine + Glycine (R04951, EC 3.4.11.1). Catalysed by leucyl aminopeptidase: pepA.
Deoxyuridine <=> dUMP. ATP + Deoxyuridine <=> ADP + dUMP (R02099, EC 2.7.1.21). Catalysed by thymidine kinase: tdk.
beta-D-Fructose 6-phosphate <=> alpha-D-Glucose 6-phosphate. alpha-D-Glucose 6-phosphate <=> beta-D-Fructose 6-phosphate (R02740, EC 5.3.1.9). Catalysed by glucose-6-phosphate isomerase: pgi.
2',3'-Cyclic AMP <=> 3'-AMP. 2',3'-Cyclic AMP + H2O <=> 3'-AMP (R03537, EC 3.1.4.16). Catalysed by 2',3'-cyclic-nucleotide 2'-phosphodiesterase: PA0639.
2',3'-Cyclic UMP <=> 3'-UMP. 2',3'-Cyclic UMP + H2O <=> 3'-UMP (R03538, EC 3.1.4.16). Catalysed by 2',3'-cyclic-nucleotide 2'-phosphodiesterase: PA0639.
L-Selenocysteine <=> L-Alanine + Hydrogen selenide. L-Selenocysteine + Reduced acceptor <=> Hydrogen selenide + L-Alanine + Acceptor (R03599, EC 4.4.1.16). Catalysed by cysteine desulfurase / selenocysteine lyase: csdB (PA0545).
Glutaminyl-tRNA <=> L-Glutamine. ATP + L-Glutamine + tRNA(Gln) <=> AMP + Diphosphate + Glutaminyl-tRNA (R03652, EC 6.1.1.18). Catalysed by glutaminyl-tRNA synthetase: glnS (PA0694).
2',3'-Cyclic CMP <=> 3'-CMP. 2',3'-Cyclic CMP + H2O <=> 3'-CMP (R03929, EC 3.1.4.16). Catalysed by 2',3'-cyclic-nucleotide 2'-phosphodiesterase: PA0639.
L-Selenomethionine <=> Selenomethionyl-tRNA(Met). ATP + L-Selenomethionine + tRNA(Met) <=> AMP + Diphosphate + Selenomethionyl-tRNA(Met) (R04773, EC 6.1.1.10). Catalysed by methionyl-tRNA synthetase: metG (PA0128).
2',3'-Cyclic GMP <=> Guanosine 3'-phosphate. 2',3'-Cyclic GMP + H2O <=> Guanosine 3'-phosphate (R05135, EC 3.1.4.16). Catalysed by 2',3'-cyclic-nucleotide 2'-phosphodiesterase: PA0639.
(R)-Lipoate <=> Lipoyl-AMP. ATP + (R)-Lipoate <=> Diphosphate + Lipoyl-AMP (R07770, EC 6.3.1.20). Catalysed by lipoate---protein ligase: lplA.
(R)-Lipoate <=> Enzyme N6-(lipoyl)lysine. ATP + (R)-Lipoate + [Lipoyl-carrier protein]-L-lysine <=> Protein N6-(lipoyl)lysine + AMP + Diphosphate (R11143, EC 6.3.1.20). Catalysed by lipoate---protein ligase: lplA.
Acyl-[acyl-carrier protein] <=> Acyl phosphate. Acyl-[acyl-carrier protein] + Orthophosphate <=> Acyl phosphate + Acyl-carrier protein (R12240, EC 2.3.1.274). Catalysed by phosphate acyltransferase: plsX (PA0632).
(R)-Lipoate <=> Lipoylprotein. ATP + (R)-Lipoate + Glycine cleavage system H <=> Lipoylprotein + AMP + Diphosphate (R12433, EC 6.3.1.20). Catalysed by lipoate---protein ligase: lplA.
Dihydrolipoate <=> Dihydrolipoyl-AMP. ATP + Dihydrolipoate <=> Dihydrolipoyl-AMP + Diphosphate (R12434). Catalysed by lipoate---protein ligase: lplA.

## Modules complete in this genome
Glycolysis, core module involving three-carbon compounds (M00002)
Phosphate acetyltransferase-acetate kinase pathway, acetyl-CoA => acetate (M00579)
Pyruvate oxidation, pyruvate => acetyl-CoA (M00307)
Phosphatidylethanolamine (PE) biosynthesis, PA => PS => PE (M00093)

## Related pathways
Glycolysis / Gluconeogenesis; Citrate cycle (TCA cycle); Pentose phosphate pathway; Fructose and mannose metabolism; Purine metabolism; Pyrimidine metabolism; Glycine, serine and threonine metabolism; Valine, leucine and isoleucine degradation; Taurine and hypotaurine metabolism; Selenocompound metabolism; Glutathione metabolism; Starch and sucrose metabolism; Glycerolipid metabolism; Glycerophospholipid metabolism; Pyruvate metabolism; Glyoxylate and dicarboxylate metabolism; Propanoate metabolism; One carbon pool by folate; Methane metabolism; Carbon fixation by Calvin cycle; Other carbon fixation pathways; Thiamine metabolism; Riboflavin metabolism; Lipoic acid metabolism; Folate biosynthesis
